Valine, leucine and isoleucine biosynthesis in uncultured Coprococcus sp.
Subsystem of 458253.0 (lanl/friendlyNets), a genome-scale metabolic model of uncultured Coprococcus sp.. It holds 11 reactions and 15 genes.
The model file names no subsystems; reactions are grouped by the subsystem or pathway that their identifiers have in BiGG, VMH, KEGG or MetaCyc, so a group may be only a fragment of its pathway.

- H2O + Acetyl-CoA + 3-Methyl-2-oxobutanoate => 2-Isopropylmalate + CoA + H+ in the cytosol. acetyl-CoA:3-methyl-2-oxobutanoate C-acetyltransferase (thioester-hydrolysing, carboxymethyl-forming) (EC 2.3.3.13, 4.1.3.12), encoded by SCH41218.1 or SCI40633.1 or SCI01261.1.
- 2-Isopropylmalate <=> H2O + 2-Isopropylmaleate in the cytosol. 2-Isopropylmalate hydro-lyase (EC 4.2.1.33), encoded by SCI29603.1 or SCI29545.1 or ((SCI29603.1 or SCI29545.1) and (SCI29510.1 or SCI29574.1)) or SCI29510.1 or SCI29574.1.
- 3-Isopropylmalate <=> 2-Isopropylmaleate + H2O in the cytosol. 3-Isopropylmalate hydro-lyase (EC 4.2.1.33), encoded by SCI29603.1 or SCI29545.1 or ((SCI29603.1 or SCI29545.1) and (SCI29510.1 or SCI29574.1)) or SCI29510.1 or SCI29574.1.
- 2,3-Dihydroxy-3-methylvalerate + NADP <=> (R)-3-Hydroxy-3-methyl-2-oxopentanoate + NADPH + H+ in the cytosol. (R)-2,3-Dihydroxy-3-methylpentanoate:NADP+ oxidoreductase (isomerizing) (EC 1.1.1.86), encoded by SCH43470.1.
- NAD + 3-Isopropylmalate <=> 2-isopropyl-3-oxosuccinate + NADH + H+ in the cytosol. 3-Isopropylmalate:NAD+ oxidoreductase (EC 1.1.1.85), encoded by SCH63096.1.
- H+ + 2-isopropyl-3-oxosuccinate => CO2 + 4MOP in the cytosol. 2-Oxo-4-methyl-3-carboxypentanoate decarboxylation, no gene assigned.
- 2,3-Dihydroxy-3-methylvalerate => H2O + 3MOP in the cytosol. (R)-2,3-Dihydroxy-3-methylpentanoate hydro-lyase (EC 4.2.1.9), encoded by SCH63054.1 or SCI01879.1.
- NADH + CO2 + 2-Oxobutyrate <=> D-erythro-3-Methylmalate + NAD in the cytosol. (2R,3S)-3-methylmalate:NAD+ oxidoreductase (EC 1.1.1.85), encoded by SCH63096.1.
- NADP + 2,3-Dihydroxy-isovalerate <=> 2-Oxo-3-hydroxyisovalerate + NADPH + H+ in the cytosol. (R)-2,3-Dihydroxy-3-methylbutanoate:NADP+ oxidoreductase (isomerizing) (EC 1.1.1.86), encoded by SCH43470.1.
- Pyruvate + H+ + 2-Oxobutyrate => 2-Aceto-2-hydroxybutanoate + CO2 in the cytosol. pyruvate:2-oxobutanoate acetaldehydetransferase (decarboxylating) (EC 2.2.1.6), encoded by SCI13492.1 or SCH63017.1 or SCH43505.1 or SCI13537.1.
- 2-Aceto-2-hydroxybutanoate => (R)-3-Hydroxy-3-methyl-2-oxopentanoate in the cytosol. (S)-2-Aceto-2-hydroxybutanoate:NADP+ oxidoreductase (isomerizing) (EC 1.1.1.86, 5.4.99.3), no gene assigned.

Genes: SCH41218.1, SCI40633.1, SCI01261.1, SCH43470.1, SCI29603.1, SCI29545.1, SCI29510.1, SCI29574.1, SCH63096.1, SCH63054.1, SCI01879.1, SCI13492.1, SCH63017.1, SCH43505.1, SCI13537.1